Valine, leucine, and isoleucine metabolism in Escherichia coli SWW33
Subsystem of AGORA2 Escherichia coli SWW33, a genome-scale metabolic model of Escherichia coli SWW33, version 2.01. It holds 29 reactions and 32 genes.

- 2 isobutyryl-CoA(4-) + O2 => 2 2-Methylprop-2-enoyl-CoA + 2 H2O in the cytosol. acyl-CoA dehydrogenase (Isobutiryl-CoA) (EC 1.3.8.1), encoded by C827_RS22170. MetaNetX MNXR428.
- (R)-2,3-Dihydroxy-3-methylbutanoate => 3-methyl-2-oxobutanoate + H2O in the cytosol. dihydroxy-acid dehydratase (2,3-dihydroxy-3-methylbutanoate) (EC 4.2.1.9), encoded by 1235805.3.4306.peg or 1235805.3.4533.peg. MetaNetX MNXR68691.
- 3-Carboxy-3-hydroxy-4-methylpentanoate + CoA + H+ <=> 3-methyl-2-oxobutanoate + Acetyl-CoA + H2O in the cytosol. 3-methyl-2-oxobutanoate synthase (EC 2.3.3.13, 4.1.3.12), encoded by 1235805.3.4114.peg. MetaNetX MNXR3135.
- 2-Oxoglutarate + L-valine <=> 3-methyl-2-oxobutanoate + L-glutamate in the cytosol. Valine Transaminase (EC 2.6.1.42, 2.6.1.6), encoded by 1235805.3.4534_18.peg. KEGG R01214; MetaNetX MNXR96230.
- Pyruvate + L-valine <=> 3-methyl-2-oxobutanoate + L-alanine in the cytosol. Valine-pyruvate aminotransferase, reversible (EC 2.6.1.66), encoded by 1235805.3.3307.peg. MetaNetX MNXR5342.
- 2-Oxoglutarate + L-isoleucine <=> 3-methyl-2-oxopentanoate + L-glutamate in the cytosol. Isoleucine Transaminase (EC 2.6.1.42), encoded by 1235805.3.4534_18.peg. Rhea 24804; KEGG R02199; MetaNetX MNXR96228.
- 3-methyl-2-oxopentanoate + CoA + NAD+ => 2-methylbutanoyl-CoA(4-) + CO2 + NADH in the cytosol. 2-oxoisovalerate dehydrogenase (acylating; 3-methyl-2-oxopentanoate) (EC 1.2.1.25), no gene assigned. MetaNetX MNXR79602.
- 2 2-methylbutanoyl-CoA(4-) + O2 => 2 2-methylcrotonoyl-CoA(4-) + 2 H2O in the cytosol. (S)-2-methylbutanoyl-CoA:oxygen 2,3-oxidoreductase (EC 1.3.8.1), encoded by C827_RS22170. MetaNetX MNXR79601.
- 2-Oxoglutarate + L-leucine <=> 4-methyl-2-oxopentanoate + L-glutamate in the cytosol. Leucine Transaminase (EC 2.6.1.42, 2.6.1.6, 2.6.1.67), encoded by 1235805.3.4534_18.peg. Rhea 18324; KEGG R01090; MetaNetX MNXR96229.
- 4-methyl-2-oxopentanoate + CoA + NAD+ <=> CO2 + Isovaleryl-CoA + NADH in the cytosol. 2-oxoisovalerate dehydrogenase (acylating; 4-methyl-2-oxopentaoate) (EC 1.2.1.25), no gene assigned. MetaNetX MNXR3955.
- 3-hydroxy-2-methylpropanoate + NAD+ => 2-methyl-3-oxopropanoate + H+ + NADH in the cytosol. 3 hydroxyisobutyrate dehydrogenase (EC 1.1.1.31), encoded by C827_RS00880 or C827_RS12190. MetaNetX MNXR2960.
- D-erythro-3-Methylmalate + NAD+ => 2-Oxobutanoate + CO2 + NADH in the cytosol. (2R,3S)-3-methylmalate:NAD+ oxidoreductase, encoded by 1235805.3.4115.peg.
- 2-Oxobutanoate + Hydroxy ethyl Thiamin diphosphate <=> (S)-2-Aceto-2-hydroxybutanoate + Thiamine diphosphate in the cytosol. (S)-2-Aceto-2-hydroxybutanoate pyruvate-lyase (carboxylating) (EC 2.2.1.6), encoded by 1235805.3.3204_6.peg or 1235805.3.3205_7.peg or 1235805.3.4109_7.peg or 1235805.3.4110_6.peg or 1235805.3.4535_7.peg or 1235805.3.4536_6.peg or 1235805.3.4553_7.peg. MetaNetX MNXR79679.
- (S)-2-Aceto-2-hydroxybutanoate <=> (R)-3-Hydroxy-3-methyl-2-oxopentanoate in the cytosol. (S)-2-Aceto-2-hydroxybutanoate isomerase (EC 1.1.1.86, 5.4.99.3), encoded by C827_RS00490. MetaNetX MNXR76597.
- (R)-2,3-Dihydroxy-3-methylpentanoate + NADP+ <=> (R)-3-Hydroxy-3-methyl-2-oxopentanoate + H+ + NADPH in the cytosol. (R)-2,3-Dihydroxy-3-methylpentanoate:NADP+ oxidoreductase (EC 1.1.1.86), encoded by C827_RS00490. MetaNetX MNXR83171.
- (S)-2-Aceto-2-hydroxybutanoate + H+ + NADPH <=> (R)-2,3-Dihydroxy-3-methylpentanoate + NADP+ in the cytosol. ketol-acid reductoisomerase (2-Acetolactate) (EC 1.1.1.86), encoded by 1235805.3.4530.peg.
- (R)-2,3-Dihydroxy-3-methylpentanoate => 3-methyl-2-oxopentanoate + H2O in the cytosol. Dihydroxy-acid dehydratase (2,3-dihydroxy-3-methylpentanoate) (EC 4.2.1.9), encoded by 1235805.3.4306.peg or 1235805.3.4533.peg. MetaNetX MNXR79704.
- H+ + Pyruvate + Thiamine diphosphate => CO2 + Hydroxy ethyl Thiamin diphosphate in the cytosol. pyruvatethiamin diphosphate acetaldehydetransferase (EC 2.2.1.6), encoded by ((C827_RS00465 or C827_RS06910 or C827_RS0123780 or C827_RS02545) and (C827_RS00460 or C827_RS06915 or C827_RS02540)) or C827_RS02710. MetaNetX MNXR73600.
- (S)-2-Acetolactate + Thiamine diphosphate <=> Hydroxy ethyl Thiamin diphosphate + Pyruvate in the cytosol. 2-Acetolactate pyruvate-lyase (carboxylating) (EC 2.2.1.6), encoded by 1235805.3.3204_6.peg or 1235805.3.3205_7.peg or 1235805.3.4109_7.peg or 1235805.3.4110_6.peg or 1235805.3.4535_7.peg or 1235805.3.4536_6.peg or 1235805.3.4553_7.peg. MetaNetX MNXR70454.
- S-Acetyldihydrolipoamide + Thiamine diphosphate => Hydroxy ethyl Thiamin diphosphate + lipoamide in the cytosol. Lipoamide synthase (EC 1.2.4.1), encoded by C827_RS02710. MetaNetX MNXR79609.
- 3-Carboxy-2-hydroxy-4-methylpentanoate + NAD+ <=> 3-Carboxy-4-methyl-2-oxopentanoate + H+ + NADH in the cytosol. 3-isopropylmalate dehydrogenase (EC 1.1.1.85), encoded by 1235805.3.4115.peg. MetaNetX MNXR3132.
- 3-Carboxy-4-methyl-2-oxopentanoate + H+ => 4-methyl-2-oxopentanoate + CO2 in the cytosol. 2-Oxo-4-methyl-3-carboxypentanoate decarboxylation (EC 1.1.1.85), no gene assigned. MetaNetX MNXR3962.
- 3-Carboxy-2-hydroxy-4-methylpentanoate <=> 2-Isopropylmaleate + H2O in the cytosol. 3-isopropylmalate dehydratase (EC 4.2.1.33), encoded by 1235805.3.4116_15.peg or 1235805.3.4117_16.peg. MetaNetX MNXR3134.
- 2-Isopropylmaleate + H2O <=> 3-Carboxy-3-hydroxy-4-methylpentanoate in the cytosol. 2-isopropylmalate hydratase (EC 4.2.1.33), encoded by 1235805.3.4116_15.peg or 1235805.3.4117_16.peg. MetaNetX MNXR3133.
- (R)-2,3-Dihydroxy-3-methylbutanoate + NADP+ <=> (S)-2-Acetolactate + H+ + NADPH in the cytosol. ketol-acid reductoisomerase (2,3-dihydroxy-3-methylbutanoate) (EC 1.1.1.86), encoded by 1235805.3.4530.peg. MetaNetX MNXR69294.
- (S)-2-Acetolactate <=> 2-Oxo-3-hydroxyisovalerate in the cytosol. (S)-2-Acetolactate isomerase (EC 5.4.99.3, 1.1.1.86), encoded by 1235805.3.4530.peg. MetaNetX MNXR74397.
- (R)-2,3-Dihydroxy-3-methylbutanoate + NADP+ <=> 2-Oxo-3-hydroxyisovalerate + H+ + NADPH in the cytosol. ketol-acid reductoisomerase (2,3-dihydroxy-3-methylbutanoate) (EC 1.1.1.86), encoded by 1235805.3.4530.peg. MetaNetX MNXR74267.
- 2-methylacetoacetyl-CoA(4-) + CoA => Acetyl-CoA + Propanoyl-CoA in the cytosol. 2-Methylacetyl-CoA thiolase (EC 2.3.1.16), encoded by C827_RS00875 or C827_RS12185 or C827_RS12750. MetaNetX MNXR342.
- CoA + NAD+ + Propanal => H+ + NADH + Propanoyl-CoA in the cytosol. methylmalonate-semialdehyde dehydrogenase (propanol) (EC 1.2.1.27), encoded by C827_RS14000. MetaNetX MNXR3606.